Pathway: Metabolic pathways - Acidithiobacillus thiooxidans (part 2 of 6)
KEGG pathway atx01100
Organism: Acidithiobacillus thiooxidans (Prokaryotes > Bacteria > other Pseudomonadota > Acidithiobacillus)
Derived from the reference map by orthology, which does not show that the pathway is active here.

Histidine biosynthesis, PRPP => histidine (module M00026, complete in this genome):
Step 6: D-erythro-1-(Imidazol-4-yl)glycerol 3-phosphate <=> 3-(Imidazol-4-yl)-2-oxopropyl phosphate. D-erythro-1-(Imidazol-4-yl)glycerol 3-phosphate <=> 3-(Imidazol-4-yl)-2-oxopropyl phosphate + H2O (R03457, EC 4.2.1.19). Catalysed by imidazoleglycerol-phosphate dehydratase: hisB (GCD22_00188).
Step 7: 3-(Imidazol-4-yl)-2-oxopropyl phosphate <=> L-Histidinol phosphate. L-Histidinol phosphate + 2-Oxoglutarate <=> 3-(Imidazol-4-yl)-2-oxopropyl phosphate + L-Glutamate (R03243, EC 2.6.1.9). Catalysed by histidinol-phosphate aminotransferase: hisC1 (GCD22_00189), hisC2 (GCD22_02433).
Step 8: L-Histidinol phosphate <=> L-Histidinol. Reaction R03013. No gene is listed for this step.
Step 9: L-Histidinol <=> L-Histidinal. L-Histidinol + NAD+ <=> L-Histidinal + NADH + H+ (R03012, EC 1.1.1.23). Catalysed by histidinol dehydrogenase: hisD (GCD22_00190).
Step 10: L-Histidinal <=> L-Histidine. L-Histidinal + H2O + NAD+ <=> L-Histidine + NADH + H+ (R01163, EC 1.1.1.23). Catalysed by histidinol dehydrogenase: hisD.

Deoxyribonucleotide biosynthesis, ADP/GDP/CDP/UDP => dATP/dGTP/dCTP/dUTP (module M00053, complete in this genome):
Step 1: ADP <=> dADP. dADP + Thioredoxin disulfide + H2O <=> Thioredoxin + ADP (R02017, EC 1.17.4.1). Catalysed by ribonucleoside-diphosphate reductase alpha chain: nrdA (GCD22_00561), nrdA (GCD22_01973); ribonucleoside-diphosphate reductase beta chain: nrdB (GCD22_00560), nrdB (GCD22_01948).
Step 2: dADP <=> dATP. ATP + dADP <=> ADP + dATP (R01137, EC 2.7.4.6). Catalysed by nucleoside-diphosphate kinase: ndk (GCD22_01126).
Step 3: New starting compound: GDP <=> dGDP. dGDP + Thioredoxin disulfide + H2O <=> GDP + Thioredoxin (R02019, EC 1.17.4.1). Catalysed by ribonucleoside-diphosphate reductase alpha chain: nrdA; ribonucleoside-diphosphate reductase beta chain: nrdB.
Step 4: dGDP <=> dGTP. ATP + dGDP <=> ADP + dGTP (R01857, EC 2.7.4.6). Catalysed by nucleoside-diphosphate kinase: ndk.
Step 5: New starting compound: CDP <=> dCDP. dCDP + Thioredoxin disulfide + H2O <=> Thioredoxin + CDP (R02024, EC 1.17.4.1). Catalysed by ribonucleoside-diphosphate reductase alpha chain: nrdA; ribonucleoside-diphosphate reductase beta chain: nrdB.
Step 6: dCDP <=> dCTP. ATP + dCDP <=> ADP + dCTP (R02326, EC 2.7.4.6). Catalysed by nucleoside-diphosphate kinase: ndk.
Step 7: New starting compound: UDP <=> dUDP. dUDP + Thioredoxin disulfide + H2O <=> Thioredoxin + UDP (R02018, EC 1.17.4.1). Catalysed by ribonucleoside-diphosphate reductase alpha chain: nrdA; ribonucleoside-diphosphate reductase beta chain: nrdB.
Step 8: dUDP <=> dUTP. ATP + dUDP <=> ADP + dUTP (R02331, EC 2.7.4.6). Catalysed by nucleoside-diphosphate kinase: ndk.

Shikimate pathway, phosphoenolpyruvate + erythrose-4P => chorismate (module M00022, complete in this genome):
Step 1: Phosphoenolpyruvate + D-Erythrose 4-phosphate <=> 2-Dehydro-3-deoxy-D-arabino-heptonate 7-phosphate. Phosphoenolpyruvate + D-Erythrose 4-phosphate + H2O <=> 2-Dehydro-3-deoxy-D-arabino-heptonate 7-phosphate + Orthophosphate (R01826, EC 2.5.1.54). Catalysed by 3-deoxy-7-phosphoheptulonate synthase: aroF (GCD22_02432), aroF (GCD22_03308).
Step 2: 2-Dehydro-3-deoxy-D-arabino-heptonate 7-phosphate <=> 3-Dehydroquinate. 2-Dehydro-3-deoxy-D-arabino-heptonate 7-phosphate <=> 3-Dehydroquinate + Orthophosphate (R03083, EC 4.2.3.4). Catalysed by 3-dehydroquinate synthase: aroB (GCD22_02971).
Step 3: 3-Dehydroquinate <=> 3-Dehydroshikimate. 3-Dehydroquinate <=> 3-Dehydroshikimate + H2O (R03084, EC 4.2.1.10). Catalysed by 3-dehydroquinate dehydratase II: aroQ (GCD22_00289).
Step 4: 3-Dehydroshikimate <=> Shikimate. Shikimate + NADP+ <=> 3-Dehydroshikimate + NADPH + H+ (R02413, EC 1.1.1.25). Catalysed by shikimate dehydrogenase: aroE (GCD22_00254).
Step 5: Shikimate <=> Shikimate 3-phosphate. ATP + Shikimate <=> ADP + Shikimate 3-phosphate (R02412, EC 2.7.1.71). Catalysed by shikimate kinase: aroK (GCD22_02970); shikimate kinase / 3-dehydroquinate synthase: aroB.
Step 6: Shikimate 3-phosphate <=> 5-O-(1-Carboxyvinyl)-3-phosphoshikimate. Phosphoenolpyruvate + Shikimate 3-phosphate <=> Orthophosphate + 5-O-(1-Carboxyvinyl)-3-phosphoshikimate (R03460, EC 2.5.1.19). Catalysed by 3-phosphoshikimate 1-carboxyvinyltransferase: aroA (GCD22_02430).
Step 7: 5-O-(1-Carboxyvinyl)-3-phosphoshikimate <=> Chorismate. 5-O-(1-Carboxyvinyl)-3-phosphoshikimate <=> Chorismate + Orthophosphate (R01714, EC 4.2.3.5). Catalysed by chorismate synthase: aroC (GCD22_01397).

Citrate cycle, first carbon oxidation, oxaloacetate => 2-oxoglutarate (module M00010, complete in this genome):
Step 1: Oxaloacetate + Acetyl-CoA <=> Citrate. Citrate + CoA <=> Acetyl-CoA + H2O + Oxaloacetate (R00351, EC 2.3.3.1, 2.3.3.5). Catalysed by citrate synthase: gltA (GCD22_00169).
Step 2: Citrate <=> Isocitrate. Citrate <=> cis-Aconitate + H2O (R01325, EC 4.2.1.3). Catalysed by aconitate hydratase: aco2 (GCD22_00515). Then: Isocitrate <=> cis-Aconitate + H2O (R01900, EC 4.2.1.3). Catalysed by aconitate hydratase: aco2. Alternatively: Citrate <=> Isocitrate (R01324, EC 4.2.1.3). Catalysed by aconitate hydratase: aco2.
Step 3: Isocitrate <=> 2-Oxoglutarate. Isocitrate + NADP+ <=> Oxalosuccinate + NADPH + H+ (R01899, EC 1.1.1.42). Catalysed by isocitrate dehydrogenase: icd (GCD22_00516). Then: Oxalosuccinate <=> 2-Oxoglutarate + CO2 (R00268, EC 1.1.1.42). Catalysed by isocitrate dehydrogenase: icd. Alternatively: Isocitrate + NADP+ <=> 2-Oxoglutarate + CO2 + NADPH + H+ (R00267, EC 1.1.1.42). Catalysed by isocitrate dehydrogenase: icd.

UDP-MurNAc biosynthesis, Fru-6P => UDP-MurNAc (module M00995, complete in this genome):
Step 1: D-Fructose 6-phosphate <=> D-Glucosamine 6-phosphate. L-Glutamine + D-Fructose 6-phosphate <=> L-Glutamate + D-Glucosamine 6-phosphate (R00768, EC 2.6.1.16). Catalysed by glutamine---fructose-6-phosphate transaminase (isomerizing): glmS (GCD22_00055).
Step 2: D-Glucosamine 6-phosphate <=> alpha-D-Glucosamine 1-phosphate. alpha-D-Glucosamine 1-phosphate <=> D-Glucosamine 6-phosphate (R02060, EC 5.4.2.10). Catalysed by phosphoglucosamine mutase: glmM (GCD22_00565).
Step 3: alpha-D-Glucosamine 1-phosphate <=> N-Acetyl-alpha-D-glucosamine 1-phosphate. Acetyl-CoA + alpha-D-Glucosamine 1-phosphate <=> CoA + N-Acetyl-alpha-D-glucosamine 1-phosphate (R05332, EC 2.3.1.157). Catalysed by bifunctional UDP-N-acetylglucosamine pyrophosphorylase / glucosamine-1-phosphate N-acetyltransferase: glmU (GCD22_00054).
Step 4: N-Acetyl-alpha-D-glucosamine 1-phosphate <=> UDP-N-acetyl-alpha-D-glucosamine. UTP + N-Acetyl-alpha-D-glucosamine 1-phosphate <=> Diphosphate + UDP-N-acetyl-alpha-D-glucosamine (R00416, EC 2.7.7.23). Catalysed by bifunctional UDP-N-acetylglucosamine pyrophosphorylase / glucosamine-1-phosphate N-acetyltransferase: glmU.
Step 5: UDP-N-acetyl-alpha-D-glucosamine <=> UDP-N-acetyl-3-(1-carboxyvinyl)-D-glucosamine. Phosphoenolpyruvate + UDP-N-acetyl-alpha-D-glucosamine <=> UDP-N-acetyl-3-(1-carboxyvinyl)-D-glucosamine + Orthophosphate (R00660, EC 2.5.1.7). Catalysed by UDP-N-acetylglucosamine 1-carboxyvinyltransferase: murA (GCD22_00192).
Step 6: UDP-N-acetyl-3-(1-carboxyvinyl)-D-glucosamine <=> UDP-N-acetylmuramate. UDP-N-acetylmuramate + NAD+ <=> UDP-N-acetyl-3-(1-carboxyvinyl)-D-glucosamine + NADH + H+ (R03191, EC 1.3.1.98). Catalysed by UDP-N-acetylmuramate dehydrogenase: murB (GCD22_00296). Alternatively: UDP-N-acetylmuramate + NADP+ <=> UDP-N-acetyl-3-(1-carboxyvinyl)-D-glucosamine + NADPH + H+ (R03192, EC 1.3.1.98). Catalysed by UDP-N-acetylmuramate dehydrogenase: murB.

Tryptophan biosynthesis, chorismate => tryptophan (module M00023, complete in this genome):
Step 1: Chorismate <=> Anthranilate. Chorismate + Ammonia <=> Anthranilate + Pyruvate + H2O (R00985, EC 4.1.3.27). Catalysed by anthranilate synthase component I: trpE (GCD22_03677); anthranilate synthase component II: trpG (GCD22_03680). Alternatively: Chorismate + L-Glutamine <=> Anthranilate + Pyruvate + L-Glutamate (R00986, EC 4.1.3.27). Catalysed by anthranilate synthase component I: trpE; anthranilate synthase component II: trpG.
Step 2: Anthranilate <=> N-(5-Phospho-D-ribosyl)anthranilate. N-(5-Phospho-D-ribosyl)anthranilate + Diphosphate <=> Anthranilate + 5-Phospho-alpha-D-ribose 1-diphosphate (R01073, EC 2.4.2.18). Catalysed by anthranilate phosphoribosyltransferase: trpD (GCD22_03681).
Step 3: N-(5-Phospho-D-ribosyl)anthranilate <=> 1-(2-Carboxyphenylamino)-1-deoxy-D-ribulose 5-phosphate (R03509, EC 5.3.1.24). Catalysed by phosphoribosylanthranilate isomerase: trpF (GCD22_02878).
Step 4: 1-(2-Carboxyphenylamino)-1-deoxy-D-ribulose 5-phosphate <=> Indoleglycerol phosphate. 1-(2-Carboxyphenylamino)-1-deoxy-D-ribulose 5-phosphate <=> Indoleglycerol phosphate + CO2 + H2O (R03508, EC 4.1.1.48). Catalysed by indole-3-glycerol phosphate synthase: trpC (GCD22_03682).
Step 5: Indoleglycerol phosphate <=> L-Tryptophan. L-Serine + Indoleglycerol phosphate <=> L-Tryptophan + D-Glyceraldehyde 3-phosphate + H2O (R02722, EC 4.2.1.20). Catalysed by tryptophan synthase alpha chain: trpA (GCD22_02876); tryptophan synthase beta chain: trpB (GCD22_02877).

Threonine biosynthesis, aspartate => homoserine => threonine (module M00018, complete in this genome):
Step 1: L-Aspartate <=> 4-Phospho-L-aspartate. Reaction R00480 (lysC), as in step 1 of module M00016.
Step 2: 4-Phospho-L-aspartate <=> L-Aspartate 4-semialdehyde. Reaction R02291 (asd), as in step 2 of module M00016.
Step 3: L-Aspartate 4-semialdehyde <=> L-Homoserine. L-Homoserine + NAD+ <=> L-Aspartate 4-semialdehyde + NADH + H+ (R01773, EC 1.1.1.3). Catalysed by homoserine dehydrogenase: hom (GCD22_03267). Alternatively: L-Homoserine + NADP+ <=> L-Aspartate 4-semialdehyde + NADPH + H+ (R01775, EC 1.1.1.3). Catalysed by homoserine dehydrogenase: hom.
Step 4: L-Homoserine <=> O-Phospho-L-homoserine. ATP + L-Homoserine <=> ADP + O-Phospho-L-homoserine (R01771, EC 2.7.1.39). Catalysed by homoserine kinase type II: thrB (GCD22_00113).
Step 5: O-Phospho-L-homoserine <=> L-Threonine. O-Phospho-L-homoserine + H2O <=> L-Threonine + Orthophosphate (R01466, EC 4.2.3.1). Catalysed by threonine synthase: thrC (GCD22_03266).

Pyrimidine deoxyribonucleotide biosynthesis, UDP => dTTP (module M00938, complete in this genome):
Step 1: UDP <=> dUDP. Reaction R02018 (nrdA, nrdB), as in step 7 of module M00053.
Step 2: dUDP <=> dUTP. Reaction R02331 (ndk), as in step 8 of module M00053.
Step 3: dUTP <=> dUMP. dUTP + H2O <=> dUMP + Diphosphate (R02100, EC 3.6.1.23). Catalysed by dUTP diphosphatase: dut (GCD22_00439).
Step 4: dUMP <=> dTMP. 5,10-Methylenetetrahydrofolate + dUMP + NADPH + H+ <=> Tetrahydrofolate + dTMP + NADP+ (R06613, EC 2.1.1.148). Catalysed by thymidylate synthase (FAD): thyX (GCD22_02972).
Step 5: dTMP <=> dTDP. ATP + dTMP <=> ADP + dTDP (R02094, EC 2.7.4.9). Catalysed by dTMP kinase: tmk (GCD22_01067).
Step 6: dTDP <=> dTTP. ATP + dTDP <=> ADP + dTTP (R02093, EC 2.7.4.6). Catalysed by nucleoside-diphosphate kinase: ndk.

Ornithine biosynthesis, glutamate => ornithine (module M00028, complete in this genome):
Step 1: L-Glutamate <=> N-Acetyl-L-glutamate. Acetyl-CoA + L-Glutamate <=> CoA + N-Acetyl-L-glutamate (R00259, EC 2.3.1.1). Catalysed by glutamate N-acetyltransferase / amino-acid N-acetyltransferase: argJ (GCD22_00314); amino-acid N-acetyltransferase: argA (GCD22_02161).
Step 2: N-Acetyl-L-glutamate <=> N-Acetyl-L-glutamate 5-phosphate. ATP + N-Acetyl-L-glutamate <=> ADP + N-Acetyl-L-glutamate 5-phosphate (R02649, EC 2.7.2.8). Catalysed by acetylglutamate kinase: argB (GCD22_00345).
Step 3: N-Acetyl-L-glutamate 5-phosphate <=> N-Acetyl-L-glutamate 5-semialdehyde. N-Acetyl-L-glutamate 5-semialdehyde + Orthophosphate + NADP+ <=> N-Acetyl-L-glutamate 5-phosphate + NADPH + H+ (R03443, EC 1.2.1.38). Catalysed by N-acetyl-gamma-glutamyl-phosphate reductase: argC (GCD22_00154).
Step 4: N-Acetyl-L-glutamate 5-semialdehyde <=> N-Acetylornithine. N-Acetylornithine + 2-Oxoglutarate <=> N-Acetyl-L-glutamate 5-semialdehyde + L-Glutamate (R02283, EC 2.6.1.11). Catalysed by acetylornithine/N-succinyldiaminopimelate aminotransferase: argD.
Step 5: N-Acetylornithine <=> L-Ornithine. N-Acetylornithine + L-Glutamate <=> L-Ornithine + N-Acetyl-L-glutamate (R02282, EC 2.3.1.35). Catalysed by glutamate N-acetyltransferase / amino-acid N-acetyltransferase: argJ.

Guanine ribonucleotide biosynthesis, IMP => GDP,GTP (module M00050, complete in this genome):
Step 1: IMP <=> Xanthosine 5'-phosphate. IMP + NAD+ + H2O <=> Xanthosine 5'-phosphate + NADH + H+ (R01130, EC 1.1.1.205). Catalysed by IMP dehydrogenase: guaB (GCD22_01167).
Step 2: Xanthosine 5'-phosphate <=> GMP. ATP + Xanthosine 5'-phosphate + Ammonia <=> AMP + Diphosphate + GMP (R01230, EC 6.3.5.2). Catalysed by GMP synthase (glutamine-hydrolysing): guaA (GCD22_01168), GCD22_03119. Alternatively: ATP + Xanthosine 5'-phosphate + L-Glutamine + H2O <=> AMP + Diphosphate + GMP + L-Glutamate (R01231, EC 6.3.5.2). Catalysed by GMP synthase (glutamine-hydrolysing): guaA, GCD22_03119.
Step 3: GMP <=> GDP. ATP + GMP <=> ADP + GDP (R00332, EC 2.7.4.8). Catalysed by guanylate kinase: gmk (GCD22_02776).
Step 4: GDP <=> GTP. ATP + GDP <=> ADP + GTP (R00330, EC 2.7.4.6). Catalysed by nucleoside-diphosphate kinase: ndk.

Pyrimidine ribonucleotide biosynthesis, UMP => UDP/UTP,CDP/CTP (module M00052, complete in this genome):
Step 1: UMP <=> UDP. ATP + UMP <=> ADP + UDP (R00158, EC 2.7.4.22). Catalysed by uridylate kinase: pyrH (GCD22_02134).
Step 2: UDP <=> UTP. ATP + UDP <=> ADP + UTP (R00156, EC 2.7.4.6). Catalysed by nucleoside-diphosphate kinase: ndk.
Step 3: UTP <=> CTP. ATP + UTP + Ammonia <=> ADP + Orthophosphate + CTP (R00571, EC 6.3.4.2). Catalysed by CTP synthase: pyrG (GCD22_02945). Alternatively: ATP + UTP + L-Glutamine + H2O <=> ADP + Orthophosphate + CTP + L-Glutamate (R00573, EC 6.3.4.2). Catalysed by CTP synthase: pyrG.
Step 4: CTP <=> CDP. ATP + CDP <=> ADP + CTP (R00570, EC 2.7.4.6). Catalysed by nucleoside-diphosphate kinase: ndk.

NAD biosynthesis, aspartate => quinolinate => NAD (module M00115, complete in this genome):
Step 1: L-Aspartate <=> Iminoaspartate. L-Aspartate + Oxygen <=> Iminoaspartate + Hydrogen peroxide (R00481, EC 1.4.3.16). Catalysed by L-aspartate oxidase: nadB1 (GCD22_01035).
Step 2: Iminoaspartate <=> Quinolinate. Quinolinate + 2 H2O + Orthophosphate <=> Iminoaspartate + Glycerone phosphate (R04292, EC 2.5.1.72). Catalysed by quinolinate synthase: nadA (GCD22_03749).
Step 3: Quinolinate <=> Nicotinate D-ribonucleotide. Nicotinate D-ribonucleotide + Diphosphate + CO2 <=> Quinolinate + 5-Phospho-alpha-D-ribose 1-diphosphate (R03348, EC 2.4.2.19). Catalysed by nicotinate-nucleotide pyrophosphorylase (carboxylating): nadC (GCD22_02230).
Step 4: Nicotinate D-ribonucleotide <=> Deamino-NAD+. ATP + Nicotinate D-ribonucleotide <=> Diphosphate + Deamino-NAD+ (R03005, EC 2.7.7.18). Catalysed by nicotinate-nucleotide adenylyltransferase: nadD (GCD22_03796).
Step 5: Deamino-NAD+ <=> NAD+. ATP + Deamino-NAD+ + L-Glutamine + H2O <=> AMP + Diphosphate + NAD+ + L-Glutamate (R00257, EC 6.3.5.1). Catalysed by NAD+ synthase (glutamine-hydrolysing): nadE (GCD22_00520).

Coenzyme A biosynthesis, pantothenate => CoA (module M00120, complete in this genome):
Step 1: Pantothenate <=> D-4'-Phosphopantothenate. ATP + Pantothenate <=> ADP + D-4'-Phosphopantothenate (R03018, EC 2.7.1.33). Catalysed by type III pantothenate kinase: coaX (GCD22_00545).
Step 2: D-4'-Phosphopantothenate <=> (R)-4'-Phosphopantothenoyl-L-cysteine. CTP + D-4'-Phosphopantothenate + L-Cysteine <=> CMP + Diphosphate + (R)-4'-Phosphopantothenoyl-L-cysteine (R04231, EC 6.3.2.5). Catalysed by phosphopantothenoylcysteine decarboxylase / phosphopantothenate---cysteine ligase: coaBC (GCD22_00440).
Step 3: (R)-4'-Phosphopantothenoyl-L-cysteine <=> Pantetheine 4'-phosphate. (R)-4'-Phosphopantothenoyl-L-cysteine <=> Pantetheine 4'-phosphate + CO2 (R03269, EC 4.1.1.36). Catalysed by phosphopantothenoylcysteine decarboxylase / phosphopantothenate---cysteine ligase: coaBC.
Step 4: Pantetheine 4'-phosphate <=> Dephospho-CoA. ATP + Pantetheine 4'-phosphate <=> Diphosphate + Dephospho-CoA (R03035, EC 2.7.7.3). Catalysed by pantetheine-phosphate adenylyltransferase: coaD (GCD22_03366).
Step 5: Dephospho-CoA <=> CoA. ATP + Dephospho-CoA <=> ADP + CoA (R00130, EC 2.7.1.24). Catalysed by dephospho-CoA kinase: coaE (GCD22_00259).

Biotin biosynthesis, pimeloyl-ACP/CoA => biotin (module M00123, complete in this genome):
Step 1: Pimeloyl-[acyl-carrier protein] <=> 8-Amino-7-oxononanoate. Pimeloyl-[acyl-carrier protein] + L-Alanine <=> 8-Amino-7-oxononanoate + Acyl-carrier protein + CO2 (R10124, EC 2.3.1.47). Catalysed by 8-amino-7-oxononanoate synthase: bioF (GCD22_00331).
Step 2: New starting compound: Pimeloyl-CoA <=> 8-Amino-7-oxononanoate. Pimeloyl-CoA + L-Alanine <=> 8-Amino-7-oxononanoate + CoA + CO2 (R03210, EC 2.3.1.47). Catalysed by 8-amino-7-oxononanoate synthase: bioF.
Step 3: 8-Amino-7-oxononanoate <=> 7,8-Diaminononanoate. S-Adenosyl-L-methionine + 8-Amino-7-oxononanoate <=> S-Adenosyl-4-methylthio-2-oxobutanoate + 7,8-Diaminononanoate (R03231, EC 2.6.1.62). Catalysed by adenosylmethionine---8-amino-7-oxononanoate aminotransferase: bioA (GCD22_01117).
Step 4: 7,8-Diaminononanoate <=> Dethiobiotin. ATP + 7,8-Diaminononanoate + CO2 <=> ADP + Orthophosphate + Dethiobiotin (R03182, EC 6.3.3.3). Catalysed by dethiobiotin synthetase: bioD (GCD22_00334).
Step 5: Dethiobiotin <=> Biotin. Dethiobiotin + Sulfur donor + 2 S-Adenosyl-L-methionine + 2 e- + 2 H+ <=> Biotin + 2 L-Methionine + 2 5'-Deoxyadenosine (R01078, EC 2.8.1.6). Catalysed by biotin synthase: bioB (GCD22_00349).

Molybdenum cofactor biosynthesis, GTP => molybdenum cofactor (module M00880, complete in this genome):
Step 1: GTP <=> (8S)-3',8-Cyclo-7,8-dihydroguanosine 5'-triphosphate. GTP + S-Adenosyl-L-methionine + Reduced acceptor <=> (8S)-3',8-Cyclo-7,8-dihydroguanosine 5'-triphosphate + 5'-Deoxyadenosine + L-Methionine + Acceptor (R09394, EC 4.1.99.22). Catalysed by GTP 3',8-cyclase: moaA2 (GCD22_01483), moaA1 (GCD22_03154).
Step 2: (8S)-3',8-Cyclo-7,8-dihydroguanosine 5'-triphosphate <=> Precursor Z. (8S)-3',8-Cyclo-7,8-dihydroguanosine 5'-triphosphate + H2O <=> Precursor Z + Diphosphate (R11372, EC 4.6.1.17). Catalysed by cyclic pyranopterin monophosphate synthase: moaC (GCD22_03159).
Step 3: Precursor Z <=> Molybdopterin. Precursor Z + 2 Thiocarboxy-[sulfur-carrier protein] <=> Molybdopterin + 2 Sulfur-carrier protein (R09395, EC 2.8.1.12). Catalysed by molybdopterin synthase catalytic subunit: moaE (GCD22_01009).
Step 4: Molybdopterin <=> Adenylated molybdopterin. ATP + Molybdopterin <=> Diphosphate + Adenylated molybdopterin (R09726, EC 2.7.7.75). Catalysed by molybdopterin adenylyltransferase: moaB (GCD22_00031).
Step 5: Adenylated molybdopterin <=> Molybdoenzyme molybdenum cofactor. Adenylated molybdopterin + Molybdate <=> Molybdoenzyme molybdenum cofactor + AMP + H2O (R09735, EC 2.10.1.1). Catalysed by molybdopterin molybdotransferase: moeA (GCD22_02886).

Adenine ribonucleotide biosynthesis, IMP => ADP,ATP (module M00049, complete in this genome):
Step 1: IMP <=> N6-(1,2-Dicarboxyethyl)-AMP. GTP + IMP + L-Aspartate <=> GDP + Orthophosphate + N6-(1,2-Dicarboxyethyl)-AMP (R01135, EC 6.3.4.4). Catalysed by adenylosuccinate synthase: purA (GCD22_00997).
Step 2: N6-(1,2-Dicarboxyethyl)-AMP <=> AMP. N6-(1,2-Dicarboxyethyl)-AMP <=> Fumarate + AMP (R01083, EC 4.3.2.2). Catalysed by adenylosuccinate lyase: purB.
Step 3: AMP <=> ADP. ATP + AMP <=> 2 ADP (R00127, EC 2.7.4.3). Catalysed by adenylate kinase: adk (GCD22_00431).
Step 4: ADP <=> ATP. ATP + NDP <=> ADP + Nucleoside triphosphate (R00331, EC 2.7.4.6). Catalysed by nucleoside-diphosphate kinase: ndk.

CMP-KDO biosynthesis, ribulose-5P => CMP-KDO (module M00063, complete in this genome):
Step 1: D-Ribulose 5-phosphate <=> D-Arabinose 5-phosphate. D-Arabinose 5-phosphate <=> D-Ribulose 5-phosphate (R01530, EC 5.3.1.13). Catalysed by arabinose-5-phosphate isomerase: kdsD (GCD22_00202).
Step 2: D-Arabinose 5-phosphate <=> 3-Deoxy-D-manno-octulosonate 8-phosphate. 3-Deoxy-D-manno-octulosonate 8-phosphate + Orthophosphate <=> Phosphoenolpyruvate + D-Arabinose 5-phosphate + H2O (R03254, EC 2.5.1.55). Catalysed by 2-dehydro-3-deoxyphosphooctonate aldolase (KDO 8-P synthase): kdsA (GCD22_02944).
Step 3: 3-Deoxy-D-manno-octulosonate 8-phosphate <=> 3-Deoxy-D-manno-octulosonate. 3-Deoxy-D-manno-octulosonate 8-phosphate + H2O <=> 3-Deoxy-D-manno-octulosonate + Orthophosphate (R03350, EC 3.1.3.45). Catalysed by 3-deoxy-D-manno-octulosonate 8-phosphate phosphatase (KDO 8-P phosphatase): kdsC (GCD22_00203).
Step 4: 3-Deoxy-D-manno-octulosonate <=> CMP-3-deoxy-D-manno-octulosonate. CTP + 3-Deoxy-D-manno-octulosonate <=> Diphosphate + CMP-3-deoxy-D-manno-octulosonate (R03351, EC 2.7.7.38). Catalysed by 3-deoxy-manno-octulosonate cytidylyltransferase (CMP-KDO synthetase): kdsB (GCD22_03237).

Glycine cleavage system (module M00621, complete in this genome):
Step 1: Glycine + Lipoylprotein <=> [Protein]-S8-aminomethyldihydrolipoyllysine + CO2 (R03425, EC 1.4.4.2). Catalysed by glycine cleavage system P protein (glycine dehydrogenase) subunit 1: gcvPA (GCD22_01013); glycine cleavage system P protein (glycine dehydrogenase) subunit 2: gcvPB (GCD22_01014).
Step 2: [Protein]-S8-aminomethyldihydrolipoyllysine + Tetrahydrofolate <=> Dihydrolipoylprotein + 5,10-Methylenetetrahydrofolate + Ammonia (R04125, EC 2.1.2.10). Catalysed by glycine cleavage system T protein (aminomethyltransferase): gcvT (GCD22_01011).
Step 3: Dihydrolipoylprotein <=> Lipoylprotein. Dihydrolipoylprotein + NAD+ <=> Lipoylprotein + NADH + H+ (R03815, EC 1.8.1.4). Catalysed by dihydrolipoyl dehydrogenase: pdhD (GCD22_00166), gor (GCD22_01300), acoL (GCD22_02070).
Step 4: From the substrate of step 2: Glycine + Tetrahydrofolate <=> Ammonia + 5,10-Methylenetetrahydrofolate. Glycine + Tetrahydrofolate + NAD+ <=> 5,10-Methylenetetrahydrofolate + Ammonia + CO2 + NADH + H+ (R01221, EC 1.4.1.27). Catalysed by glycine cleavage system P protein (glycine dehydrogenase) subunit 1: gcvPA; glycine cleavage system P protein (glycine dehydrogenase) subunit 2: gcvPB; dihydrolipoyl dehydrogenase: pdhD, gor, acoL; glycine cleavage system T protein (aminomethyltransferase): gcvT; glycine cleavage system H protein: gcvH (GCD22_01012), gcvH3 (GCD22_01473), gcvH2 (GCD22_01565), gcvH3 (GCD22_02685), gcvH3 (GCD22_02898), gcvH5 (GCD22_03142), gcvH3 (GCD22_03144).

Leucine biosynthesis, 2-oxoisovalerate => 2-oxoisocaproate (module M00432, complete in this genome):
Step 1: 3-Methyl-2-oxobutanoic acid + Acetyl-CoA <=> alpha-Isopropylmalate. alpha-Isopropylmalate + CoA <=> Acetyl-CoA + 3-Methyl-2-oxobutanoic acid + H2O (R01213, EC 2.3.3.13). Catalysed by 2-isopropylmalate synthase: leuA (GCD22_01379), leuA (GCD22_03201).
Step 2: alpha-Isopropylmalate => (2R,3S)-3-Isopropylmalate. alpha-Isopropylmalate <=> 2-Isopropylmaleate + H2O (R03968, EC 4.2.1.33). Catalysed by 3-isopropylmalate/(R)-2-methylmalate dehydratase large subunit: leuC (GCD22_00792); 3-isopropylmalate/(R)-2-methylmalate dehydratase small subunit: leuD (GCD22_00794). Then: (2R,3S)-3-Isopropylmalate <=> 2-Isopropylmaleate + H2O (R04001, EC 4.2.1.33). Catalysed by 3-isopropylmalate/(R)-2-methylmalate dehydratase large subunit: leuC; 3-isopropylmalate/(R)-2-methylmalate dehydratase small subunit: leuD.
Step 3: (2R,3S)-3-Isopropylmalate <=> 4-Methyl-2-oxopentanoate. (2R,3S)-3-Isopropylmalate + NAD+ <=> (2S)-2-Isopropyl-3-oxosuccinate + NADH + H+ (R04426, EC 1.1.1.85). Catalysed by 3-isopropylmalate dehydrogenase: leuB (GCD22_02882). Then: 4-Methyl-2-oxopentanoate + CO2 <=> (2S)-2-Isopropyl-3-oxosuccinate (R01652). Non-enzymatic.

Fatty acid biosynthesis, initiation (module M00082, complete in this genome):
Step 1: Acetyl-CoA <=> Malonyl-CoA. ATP + Acetyl-CoA + HCO3- <=> ADP + Orthophosphate + Malonyl-CoA (R00742, EC 6.4.1.2). Catalysed by acetyl-CoA carboxylase, biotin carboxylase subunit: accC (GCD22_00287); acetyl-CoA carboxylase carboxyl transferase subunit alpha: accA (GCD22_02118); acetyl-CoA carboxylase carboxyl transferase subunit beta: accD (GCD22_02875); acetyl-CoA carboxylase biotin carboxyl carrier protein: accB (GCD22_00288).
Step 2: Malonyl-CoA <=> Malonyl-[acyl-carrier protein]. Malonyl-CoA + Acyl-carrier protein <=> CoA + Malonyl-[acyl-carrier protein] (R01626, EC 2.3.1.39). Catalysed by [acyl-carrier-protein] S-malonyltransferase: fabD (GCD22_01061).
Step 3: From the substrate of step 1: Acetyl-CoA <=> Acetyl-[acyl-carrier protein]. Reaction R01624. No gene is listed for this step.
Step 4: Acetyl-[acyl-carrier protein] + Malonyl-[acyl-carrier protein] <=> Acetoacetyl-[acp]. Reaction R04355 (fabF), as in step 1 of module M00083.
  Alternative to steps 3-4: Acetyl-CoA + Malonyl-[acyl-carrier protein] <=> Acetoacetyl-[acp]. Acetyl-CoA + Malonyl-[acyl-carrier protein] <=> Acetoacetyl-[acp] + CoA + CO2 (R10707, EC 2.3.1.180). Catalysed by 3-oxoacyl-[acyl-carrier-protein] synthase III: fabH (GCD22_01060).

dTDP-L-Rha biosynthesis, Glc-1P => dTDP-L-Rha (module M00793, complete in this genome):
Step 1: D-Glucose 1-phosphate <=> dTDP-glucose. dTTP + D-Glucose 1-phosphate <=> Diphosphate + dTDP-glucose (R02328, EC 2.7.7.24). Catalysed by glucose-1-phosphate thymidylyltransferase: rmlA (GCD22_00537).
Step 2: dTDP-glucose <=> dTDP-4-oxo-6-deoxy-D-glucose. dTDP-glucose <=> dTDP-4-oxo-6-deoxy-D-glucose + H2O (R06513, EC 4.2.1.46). Catalysed by dTDP-glucose 4,6-dehydratase: rmlB (GCD22_00532), GCD22_02995.
Step 3: dTDP-4-oxo-6-deoxy-D-glucose <=> dTDP-4-dehydro-beta-L-rhamnose (R06514, EC 5.1.3.13). Catalysed by dTDP-4-dehydrorhamnose 3,5-epimerase: rmlC (GCD22_00536).
Step 4: dTDP-4-dehydro-beta-L-rhamnose <=> dTDP-L-rhamnose. dTDP-L-rhamnose + NADP+ <=> dTDP-4-dehydro-beta-L-rhamnose + NADPH + H+ (R02777, EC 1.1.1.133). Catalysed by dTDP-4-dehydrorhamnose reductase: rmlD (GCD22_00533).

Glycogen biosynthesis, glucose-1P => glycogen/starch (module M00854, complete in this genome):
Step 1: D-Glucose 1-phosphate <=> UDP-glucose. UTP + D-Glucose 1-phosphate <=> Diphosphate + UDP-glucose (R00289, EC 2.7.7.9). Catalysed by UTP--glucose-1-phosphate uridylyltransferase: gtaB (GCD22_00538), yngB (GCD22_02112), yngB (GCD22_02113).
Step 2: UDP-glucose <=> Amylose. Reaction R00292. No gene is listed for this step.
Step 3: From the substrate of step 1: D-Glucose 1-phosphate <=> ADP-glucose. ATP + D-Glucose 1-phosphate <=> Diphosphate + ADP-glucose (R00948, EC 2.7.7.27). Catalysed by glucose-1-phosphate adenylyltransferase: glgC (GCD22_03418).
Step 4: ADP-glucose <=> Amylose. ADP-glucose + Amylose <=> ADP + Amylose (R02421, EC 2.4.1.21). Catalysed by starch synthase: glgA1 (GCD22_03317).
Step 5: Amylose <=> Starch (R02110, EC 2.4.1.18). Catalysed by 1,4-alpha-glucan branching enzyme: glgB (GCD22_03417).

Lipoic acid biosynthesis, plants and bacteria, octanoyl-ACP => dihydrolipoyl-E2/H (module M00881, complete in this genome):
Step 1: Octanoyl-[acp] <=> [Lipoyl-carrier protein E2]-N6-octanoyl-L-lysine. Octanoyl-[acp] + Lipoyl-carrier protein E2 <=> [Lipoyl-carrier protein E2]-N6-octanoyl-L-lysine + Acyl-carrier protein (R12427, EC 2.3.1.181). Catalysed by lipoyl(octanoyl) transferase: lipB (GCD22_03175).
Step 2: [Lipoyl-carrier protein E2]-N6-octanoyl-L-lysine <=> Enzyme N6-(dihydrolipoyl)lysine. [Lipoyl-carrier protein E2]-N6-octanoyl-L-lysine + [Fe-S] cluster scaffold protein carrying a [4Fe-4S]2+ cluster + 2 S-Adenosyl-L-methionine + 2 Reduced [2Fe-2S] ferredoxin + 8 H+ <=> Enzyme N6-(dihydrolipoyl)lysine + [Fe-S] cluster scaffold protein + 2 Hydrogen sulfide + 4 Fe2+ + 2 L-Methionine + 2 5'-Deoxyadenosine + 2 Oxidized [2Fe-2S] ferredoxin (R12423, EC 2.8.1.8). Catalysed by lipoyl synthase: lipA (GCD22_03176).
Step 3: From the substrate of step 1: Octanoyl-[acp] <=> [Glycine cleavage system H]-N6-octanoyl-L-lysine. Octanoyl-[acp] + Glycine cleavage system H <=> [Glycine cleavage system H]-N6-octanoyl-L-lysine + Acyl-carrier protein (R12428, EC 2.3.1.181). Catalysed by lipoyl(octanoyl) transferase: lipB.
Step 4: [Glycine cleavage system H]-N6-octanoyl-L-lysine <=> Dihydrolipoylprotein. [Glycine cleavage system H]-N6-octanoyl-L-lysine + [Fe-S] cluster scaffold protein carrying a [4Fe-4S]2+ cluster + 2 S-Adenosyl-L-methionine + 2 Reduced [2Fe-2S] ferredoxin + 8 H+ <=> Dihydrolipoylprotein + [Fe-S] cluster scaffold protein + 2 Hydrogen sulfide + 4 Fe2+ + 2 L-Methionine + 2 5'-Deoxyadenosine + 2 Oxidized [2Fe-2S] ferredoxin (R12424, EC 2.8.1.8). Catalysed by lipoyl synthase: lipA.

Proline biosynthesis, glutamate => proline (module M00015, complete in this genome):
Step 1: L-Glutamate <=> L-Glutamyl 5-phosphate. ATP + L-Glutamate <=> ADP + L-Glutamyl 5-phosphate (R00239, EC 2.7.2.11). Catalysed by glutamate 5-kinase: proB (GCD22_00369), proB (GCD22_01170).
Step 2: L-Glutamyl 5-phosphate <=> L-Glutamate 5-semialdehyde. L-Glutamate 5-semialdehyde + Orthophosphate + NADP+ <=> L-Glutamyl 5-phosphate + NADPH + H+ (R03313, EC 1.2.1.41). Catalysed by glutamate-5-semialdehyde dehydrogenase: proA (GCD22_00547).
Step 3: L-Glutamate 5-semialdehyde <=> (S)-1-Pyrroline-5-carboxylate. L-Glutamate 5-semialdehyde <=> (S)-1-Pyrroline-5-carboxylate + H2O (R03314). Non-enzymatic.
